# Metabolic pathways - Paenibacillus sp. Y412MC10 (part 8 of 8)
KEGG pathway gym01100
Organism: Paenibacillus sp. Y412MC10 (Prokaryotes > Bacteria > Bacilli > Paenibacillus)
The steps and any description are KEGG's general ones. This genome's genes are matched to them by orthology.

[Further reactions]
* D-Xylonate <=> 2-Dehydro-3-deoxy-D-xylonate. D-Xylonate <=> 2-Dehydro-3-deoxy-D-xylonate + H2O (R02429, EC 4.2.1.82). Catalysed by xylonate dehydratase: GYMC10_3268.
* 2-Dehydro-3-deoxy-D-xylonate <=> 2,5-Dioxopentanoate. 2-Dehydro-3-deoxy-D-xylonate <=> 2,5-Dioxopentanoate + H2O (R09186, EC 4.2.1.141). Catalysed by 2-dehydro-3-deoxy-D-arabinonate dehydratase: GYMC10_3270.
* D-Xylose <=> D-Xylulose (R01432, EC 5.3.1.5). Catalysed by xylose isomerase: GYMC10_5578.
* D-Xylose <=> Xylitol. Xylitol + Oxygen <=> D-Xylose + Hydrogen peroxide (R07152, EC 1.1.3.41). Catalysed by alditol oxidase: GYMC10_3259.
* Cob(I)alamin <=> Cobamide coenzyme. ATP + Cob(I)alamin <=> Triphosphate + Cobamide coenzyme (R01492, EC 2.5.1.17). Catalysed by cob(I)alamin adenosyltransferase: GYMC10_5114.
* Deoxycytidine <=> dCMP. dCMP + H2O <=> Deoxycytidine + Orthophosphate (R01664, EC 3.1.3.5). Catalysed by 5'-nucleotidase: GYMC10_2518.
* (R)-S-Lactoylglutathione <=> (R)-Lactate. (R)-S-Lactoylglutathione + H2O <=> Glutathione + (R)-Lactate (R01736, EC 3.1.2.6). Catalysed by hydroxyacylglutathione hydrolase: GYMC10_5533.
* 2-Keto-D-gluconic acid <=> D-Gluconic acid. D-Gluconic acid + FAD <=> 2-Keto-D-gluconic acid + FADH2 (R01741, EC 1.1.99.3). Catalysed by gluconate 2-dehydrogenase alpha chain: GYMC10_2888; gluconate 2-dehydrogenase gamma chain: GYMC10_2887.
* O-Acetyl-L-homoserine <=> L-Homoserine. Acetyl-CoA + L-Homoserine <=> CoA + O-Acetyl-L-homoserine (R01776, EC 2.3.1.31). Catalysed by homoserine O-acetyltransferase/O-succinyltransferase: GYMC10_3441; homoserine O-succinyltransferase/O-acetyltransferase: GYMC10_5106.
* O-Acetyl-L-homoserine <=> L-Homocysteine. O-Acetyl-L-homoserine + Thiosulfate + Thioredoxin + H+ <=> L-Homocysteine + Sulfite + Thioredoxin disulfide + Acetate (R02026). Catalysed by cystathionine gamma-synthase: GYMC10_5105; O-acetylhomoserine (thiol)-lyase: GYMC10_3110, GYMC10_5587.
* Imidazole-4-acetaldehyde <=> Imidazole-4-acetate. Imidazole-4-acetaldehyde + NAD+ + H2O <=> Imidazole-4-acetate + NADH + H+ (R04065, EC 1.2.1.3). Catalysed by aldehyde dehydrogenase (NAD+): GYMC10_5434.
* N-Methylhistamine <=> Methylimidazole acetaldehyde. N-Methylhistamine + H2O + Oxygen <=> Methylimidazole acetaldehyde + Ammonia + Hydrogen peroxide (R04674, EC 1.4.3.4). Catalysed by monoamine oxidase: GYMC10_0703.
* D-Mannitol 1-phosphate <=> D-Fructose 6-phosphate. D-Mannitol 1-phosphate + NAD+ <=> D-Fructose 6-phosphate + NADH + H+ (R00758, EC 1.1.1.17). Catalysed by mannitol-1-phosphate 5-dehydrogenase: GYMC10_6187.
* (S)-Lactaldehyde <=> Methylglyoxal. (S)-Lactaldehyde + NADP+ <=> Methylglyoxal + NADPH + H+ (R02260, EC 1.1.1.283). Catalysed by methylglyoxal/glyoxal reductase: GYMC10_0570, GYMC10_3805.
* Nicotinamide-beta-riboside <=> Nicotinamide. Nicotinamide-beta-riboside + Orthophosphate <=> Nicotinamide + alpha-D-Ribose 1-phosphate (R02294, EC 2.4.2.1). Catalysed by purine-nucleoside phosphorylase: GYMC10_2139; purine-nucleoside phosphorylase: GYMC10_5646, GYMC10_6244.
* Nicotinamide-beta-riboside <=> Nicotinamide D-ribonucleotide. Nicotinamide D-ribonucleotide + H2O <=> Nicotinamide-beta-riboside + Orthophosphate (R02323, EC 3.1.3.5). Catalysed by 5'-nucleotidase: GYMC10_2518.
* Nicotinamide D-ribonucleotide <=> NAD+. ATP + Nicotinamide D-ribonucleotide <=> Diphosphate + NAD+ (R00137, EC 2.7.7.1, 2.7.7.18). Catalysed by nicotinate-nucleotide adenylyltransferase: GYMC10_1712; HTH-type transcriptional regulator, transcriptional repressor of NAD biosynthesis genes: GYMC10_6274.
* Nicotinamide-beta-riboside <=> Nicotinamide D-ribonucleotide. ATP + Nicotinamide-beta-riboside <=> ADP + Nicotinamide D-ribonucleotide (R02324, EC 2.7.1.22). Catalysed by HTH-type transcriptional regulator, transcriptional repressor of NAD biosynthesis genes: GYMC10_6274.
* L-Rhamnose <=> L-Rhamnulose (R02437, EC 5.3.1.14). Catalysed by L-rhamnose isomerase: GYMC10_3951.
* L-Rhamnulose <=> L-Rhamnulose 1-phosphate. ATP + L-Rhamnulose <=> ADP + L-Rhamnulose 1-phosphate (R03014, EC 2.7.1.5). Catalysed by rhamnulokinase: GYMC10_3922, GYMC10_3950.
* Deoxycytidine <=> Deoxyuridine. Deoxycytidine + H2O <=> Deoxyuridine + Ammonia (R02485, EC 3.5.4.5). Catalysed by cytidine deaminase: GYMC10_1766.
* Deoxyuridine <=> dUMP. ATP + Deoxyuridine <=> ADP + dUMP (R02099, EC 2.7.1.21). Catalysed by thymidine kinase: GYMC10_3846.
* Deoxyuridine <=> dUMP. dUMP + H2O <=> Deoxyuridine + Orthophosphate (R02102, EC 3.1.3.5). Catalysed by 5'-nucleotidase: GYMC10_2518.
* Deoxyuridine <=> Uracil. Deoxyuridine + Orthophosphate <=> Uracil + 2-Deoxy-D-ribose 1-phosphate (R02484, EC 2.4.2.2, 2.4.2.3, 2.4.2.1). Catalysed by pyrimidine-nucleoside phosphorylase: GYMC10_5645; uridine phosphorylase: GYMC10_1179; purine-nucleoside phosphorylase: GYMC10_2139; purine-nucleoside phosphorylase: GYMC10_5646, GYMC10_6244.
* (R)-S-Lactoylglutathione <=> Methylglyoxal. (R)-S-Lactoylglutathione <=> Glutathione + Methylglyoxal (R02530, EC 4.4.1.5). Catalysed by lactoylglutathione lyase: GYMC10_0573, GYMC10_0606, GYMC10_2758, GYMC10_5162.
* Mannitol <=> D-Mannitol 1-phosphate. Protein N(pi)-phospho-L-histidine + Mannitol <=> Protein histidine + D-Mannitol 1-phosphate (R02704, EC 2.7.1.197). Catalysed by mannitol PTS system EIIA component: GYMC10_6188; mannitol PTS system EIICBA or EIICB component: GYMC10_6190.
* beta-D-Fructose 6-phosphate <=> alpha-D-Glucose 6-phosphate. alpha-D-Glucose 6-phosphate <=> beta-D-Fructose 6-phosphate (R02740, EC 5.3.1.9). Catalysed by glucose-6-phosphate isomerase: GYMC10_5209.
* 2-Deoxy-D-ribose 1-phosphate <=> 2-Deoxy-D-ribose 5-phosphate (R02749, EC 5.4.2.7). Catalysed by phosphopentomutase: GYMC10_5647.
* 2-Deoxy-D-ribose 5-phosphate <=> D-Glyceraldehyde 3-phosphate. 2-Deoxy-D-ribose 5-phosphate <=> D-Glyceraldehyde 3-phosphate + Acetaldehyde (R01066, EC 4.1.2.4). Catalysed by deoxyribose-phosphate aldolase: GYMC10_5649.
* 2-Deoxy-D-ribose 5-phosphate <=> Deoxyribose. 2-Deoxy-D-ribose 5-phosphate + ADP <=> Deoxyribose + ATP (R02750, EC 2.7.1.15). Catalysed by ribokinase: GYMC10_2003, GYMC10_4314.
* 3-Oxoacyl-[acyl-carrier protein] <=> (3R)-3-Hydroxyacyl-[acyl-carrier protein]. (3R)-3-Hydroxyacyl-[acyl-carrier protein] + NADP+ <=> 3-Oxoacyl-[acyl-carrier protein] + NADPH + H+ (R02767, EC 1.1.1.100). Catalysed by 3-oxoacyl-[acyl-carrier protein] reductase: GYMC10_0253, GYMC10_2703, GYMC10_3687, GYMC10_3770, GYMC10_4116, GYMC10_4244, GYMC10_4990, GYMC10_5462, GYMC10_6142.
* (3R)-3-Hydroxyacyl-[acyl-carrier protein] <=> trans-2,3-Dehydroacyl-[acyl-carrier protein]. (3R)-3-Hydroxyacyl-[acyl-carrier protein] <=> trans-2,3-Dehydroacyl-[acyl-carrier protein] + H2O (R10208, EC 4.2.1.59). Catalysed by 3-hydroxyacyl-[acyl-carrier-protein] dehydratase: GYMC10_5895.
* UDP-N-acetylmuramoyl-L-alanine <=> UDP-N-acetylmuramoyl-L-alanyl-D-glutamate. ATP + UDP-N-acetylmuramoyl-L-alanine + D-Glutamate <=> ADP + Orthophosphate + UDP-N-acetylmuramoyl-L-alanyl-D-glutamate (R02783, EC 6.3.2.9). Catalysed by UDP-N-acetylmuramoylalanine--D-glutamate ligase: GYMC10_1815.
* UDP-N-acetylmuramoyl-L-alanyl-gamma-D-glutamyl-L-lysine <=> UDPMurNAc(oyl-L-Ala-D-gamma-Glu-L-Lys-D-Ala-D-Ala). ATP + UDP-N-acetylmuramoyl-L-alanyl-gamma-D-glutamyl-L-lysine + D-Alanyl-D-alanine <=> ADP + Orthophosphate + UDPMurNAc(oyl-L-Ala-D-gamma-Glu-L-Lys-D-Ala-D-Ala) (R04573, EC 6.3.2.10). Catalysed by UDP-N-acetylmuramoyl-tripeptide--D-alanyl-D-alanine ligase: GYMC10_1813.
* UDPMurNAc(oyl-L-Ala-D-gamma-Glu-L-Lys-D-Ala-D-Ala) <=> MurAc(oyl-L-Ala-D-gamma-Glu-L-Lys-D-Ala-D-Ala)-diphospho-undecaprenol. UDPMurNAc(oyl-L-Ala-D-gamma-Glu-L-Lys-D-Ala-D-Ala) + di-trans,poly-cis-Undecaprenyl phosphate <=> UMP + MurAc(oyl-L-Ala-D-gamma-Glu-L-Lys-D-Ala-D-Ala)-diphospho-undecaprenol (R05629, EC 2.7.8.13). Catalysed by phospho-N-acetylmuramoyl-pentapeptide-transferase: GYMC10_1814, GYMC10_2515.
* MurAc(oyl-L-Ala-D-gamma-Glu-L-Lys-D-Ala-D-Ala)-diphospho-undecaprenol <=> Undecaprenyl-diphospho-N-acetylmuramoyl-(N-acetylglucosamine)-L-alanyl-gamma-D-glutamyl-L-lysyl-D-alanyl-D-alanine. MurAc(oyl-L-Ala-D-gamma-Glu-L-Lys-D-Ala-D-Ala)-diphospho-undecaprenol + UDP-N-acetyl-alpha-D-glucosamine <=> Undecaprenyl-diphospho-N-acetylmuramoyl-(N-acetylglucosamine)-L-alanyl-gamma-D-glutamyl-L-lysyl-D-alanyl-D-alanine + UDP (R05662, EC 2.4.1.227). Catalysed by UDP-N-acetylglucosamine--N-acetylmuramyl-(pentapeptide) pyrophosphoryl-undecaprenol N-acetylglucosamine transferase: GYMC10_1817.
* XTP <=> Xanthosine 5'-phosphate. XTP + H2O <=> Xanthosine 5'-phosphate + Diphosphate (R02720, EC 3.6.1.66). Catalysed by XTP/dITP diphosphohydrolase: GYMC10_1493.
* 5-Hydroxyindoleacetaldehyde <=> Serotonin. Serotonin + H2O + Oxygen <=> 5-Hydroxyindoleacetaldehyde + Ammonia + Hydrogen peroxide (R02908, EC 1.4.3.4). Catalysed by monoamine oxidase: GYMC10_0703.
* Pantetheine <=> Pantetheine 4'-phosphate. ATP + Pantetheine <=> ADP + Pantetheine 4'-phosphate (R02971, EC 2.7.1.33). Catalysed by type III pantothenate kinase: GYMC10_0059.
* 3-Mercaptolactate <=> Mercaptopyruvate. 3-Mercaptolactate + NAD+ <=> Mercaptopyruvate + NADH + H+ (R03104, EC 1.1.1.27). Catalysed by L-lactate dehydrogenase: GYMC10_3602.
* UDP-N-acetylmuramoyl-L-alanine <=> UDP-N-acetylmuramate. ATP + UDP-N-acetylmuramate + L-Alanine <=> ADP + Orthophosphate + UDP-N-acetylmuramoyl-L-alanine (R03193, EC 6.3.2.8). Catalysed by UDP-N-acetylmuramate--alanine ligase: GYMC10_1527.
* O-Acetyl-L-homoserine <=> L-Cystathionine. O-Acetyl-L-homoserine + L-Cysteine <=> L-Cystathionine + Acetate (R03217, EC 2.5.1.48). Catalysed by cystathionine gamma-synthase: GYMC10_5105.
* 4-Trimethylammoniobutanal <=> 4-Trimethylammoniobutanoate. 4-Trimethylammoniobutanal + NAD+ + H2O <=> 4-Trimethylammoniobutanoate + NADH + H+ (R03283, EC 1.2.1.3). Catalysed by aldehyde dehydrogenase (NAD+): GYMC10_5434.
* 3-Hydroxyphenylacetate <=> 3,4-Dihydroxyphenylacetate. 3-Hydroxyphenylacetate + Oxygen + NADH + H+ <=> 3,4-Dihydroxyphenylacetate + NAD+ + H2O (R03299, EC 1.14.14.9). Catalysed by 4-hydroxyphenylacetate 3-monooxygenase: GYMC10_2686.
* 2',3'-Cyclic AMP <=> 3'-AMP. 2',3'-Cyclic AMP + H2O <=> 3'-AMP (R03537, EC 3.1.4.16). Catalysed by 2',3'-cyclic-nucleotide 2'-phosphodiesterase / 3'-nucleotidase: GYMC10_2903; 2',3'-cyclic-nucleotide 2'-phosphodiesterase: GYMC10_4105.
* 3'-AMP <=> Adenosine. 3'-AMP + H2O <=> Adenosine + Orthophosphate (R01562, EC 3.1.3.6). Catalysed by 2',3'-cyclic-nucleotide 2'-phosphodiesterase / 3'-nucleotidase: GYMC10_2903.
* 2',3'-Cyclic UMP <=> 3'-UMP. 2',3'-Cyclic UMP + H2O <=> 3'-UMP (R03538, EC 3.1.4.16). Catalysed by 2',3'-cyclic-nucleotide 2'-phosphodiesterase / 3'-nucleotidase: GYMC10_2903; 2',3'-cyclic-nucleotide 2'-phosphodiesterase: GYMC10_4105.
* 3'-UMP <=> Uridine. 3'-UMP + H2O <=> Uridine + Orthophosphate (R01877, EC 3.1.3.6). Catalysed by 2',3'-cyclic-nucleotide 2'-phosphodiesterase / 3'-nucleotidase: GYMC10_2903.
* Carbamate <=> Carbamoyl phosphate. ATP + Carbamate <=> ADP + Carbamoyl phosphate (R01395, EC 6.3.5.5). Catalysed by carbamoyl-phosphate synthase large subunit: GYMC10_1845; carbamoyl-phosphate synthase small subunit: GYMC10_1844.
* D-Allose 6-phosphate <=> D-Allulose 6-phosphate (R09030, EC 5.3.1.6). Catalysed by ribose 5-phosphate isomerase B: GYMC10_5919.
* L-Selenocysteine <=> L-Alanine + Hydrogen selenide. L-Selenocysteine + Reduced acceptor <=> Hydrogen selenide + L-Alanine + Acceptor (R03599, EC 4.4.1.16). Catalysed by cysteine desulfurase / selenocysteine lyase: GYMC10_4971.
* Hydrogen selenide <=> Selenophosphoric acid. ATP + Hydrogen selenide + H2O <=> AMP + Selenophosphoric acid + Orthophosphate (R03595, EC 2.7.9.3). Catalysed by selenide, water dikinase: GYMC10_4284.
* Selenophosphoric acid <=> L-Selenocysteinyl-tRNA(Sec). L-Seryl-tRNA(Sec) + Selenophosphoric acid <=> L-Selenocysteinyl-tRNA(Sec) + Orthophosphate (R08219, EC 2.9.1.1). Catalysed by L-seryl-tRNA(Ser) seleniumtransferase: GYMC10_5787.
* Glutaminyl-tRNA <=> L-Glutamine. ATP + L-Glutamine + tRNA(Gln) <=> AMP + Diphosphate + Glutaminyl-tRNA (R03652, EC 6.1.1.18). Catalysed by glutaminyl-tRNA synthetase: GYMC10_2556, GYMC10_5941.
* Aminoacetone <=> Methylglyoxal. Aminoacetone + H2O + Oxygen <=> Methylglyoxal + Ammonia + Hydrogen peroxide (R02529, EC 1.4.3.4). Catalysed by monoamine oxidase: GYMC10_0703.
* Phylloquinone <=> Phylloquinol. Phylloquinone + NADH + H+ <=> Phylloquinol + NAD+ (R03816, EC 1.6.5.2). Catalysed by NAD(P)H dehydrogenase (quinone): GYMC10_6022; NAD(P)H dehydrogenase (quinone): GYMC10_4822.
* Glutaminyl-tRNA <=> L-Glutamyl-tRNA(Gln). Glutaminyl-tRNA + L-Glutamate + Orthophosphate + ADP <=> L-Glutamyl-tRNA(Gln) + L-Glutamine + ATP + H2O (R03905, EC 6.3.5.7). Catalysed by aspartyl-tRNA(Asn)/glutamyl-tRNA(Gln) amidotransferase subunit A: GYMC10_5523; aspartyl-tRNA(Asn)/glutamyl-tRNA(Gln) amidotransferase subunit B: GYMC10_5522; aspartyl-tRNA(Asn)/glutamyl-tRNA(Gln) amidotransferase subunit C: GYMC10_5524.
* L-Glutamyl-tRNA(Gln) <=> L-Glutamate. ATP + L-Glutamate + tRNA(Gln) <=> AMP + Diphosphate + L-Glutamyl-tRNA(Gln) (R03651, EC 6.1.1.24). Catalysed by nondiscriminating glutamyl-tRNA synthetase: GYMC10_5772.
* 2',3'-Cyclic CMP <=> 3'-CMP. 2',3'-Cyclic CMP + H2O <=> 3'-CMP (R03929, EC 3.1.4.16). Catalysed by 2',3'-cyclic-nucleotide 2'-phosphodiesterase / 3'-nucleotidase: GYMC10_2903; 2',3'-cyclic-nucleotide 2'-phosphodiesterase: GYMC10_4105.
* 3'-CMP <=> Cytidine. 3'-CMP + H2O <=> Cytidine + Orthophosphate (R02370, EC 3.1.3.6). Catalysed by 2',3'-cyclic-nucleotide 2'-phosphodiesterase / 3'-nucleotidase: GYMC10_2903.
* 2-Aminoethylphosphonate <=> Phosphonoacetaldehyde. 2-Aminoethylphosphonate + Pyruvate <=> Phosphonoacetaldehyde + L-Alanine (R04152, EC 2.6.1.37). Catalysed by 2-aminoethylphosphonate-pyruvate transaminase: GYMC10_0243.
* Globoside <=> alpha-D-Galactosyl-(1->4)-beta-D-galactosyl-(1->4)-beta-D-glucosyl-(1<->1)-ceramide. alpha-D-Galactosyl-(1->4)-beta-D-galactosyl-(1->4)-beta-D-glucosyl-(1<->1)-ceramide + N-Acetyl-D-galactosamine <=> Globoside + H2O (R04184, EC 3.2.1.52). Catalysed by hexosaminidase: GYMC10_0337, GYMC10_1877, GYMC10_3181.
* alpha-D-Galactosyl-(1->4)-beta-D-galactosyl-(1->4)-beta-D-glucosyl-(1<->1)-ceramide <=> Lactosylceramide. alpha-D-Galactosyl-(1->4)-beta-D-galactosyl-(1->4)-beta-D-glucosyl-(1<->1)-ceramide + H2O <=> D-Galactose + Lactosylceramide (R03618, EC 3.2.1.22). Catalysed by alpha-galactosidase: GYMC10_1358; alpha-galactosidase: GYMC10_4397, GYMC10_4405, GYMC10_4406, GYMC10_5601.
* N-Acetyl-D-galactosaminyl-(N-acetylneuraminyl)-D-galactosyl-D-glucosylceramide <=> GM3. N-Acetyl-D-galactosaminyl-(N-acetylneuraminyl)-D-galactosyl-D-glucosylceramide + H2O <=> GM3 + N-Acetyl-D-galactosamine (R04586, EC 3.2.1.52). Catalysed by hexosaminidase: GYMC10_0337, GYMC10_1877, GYMC10_3181.
* 5-Hydroxyindoleacetaldehyde <=> 5-Hydroxyindoleacetate. 5-Hydroxyindoleacetaldehyde + NAD+ + H2O <=> 5-Hydroxyindoleacetate + H+ + NADH (R04903, EC 1.2.1.3). Catalysed by aldehyde dehydrogenase (NAD+): GYMC10_5434.
* 5-Hydroxykynurenamine <=> 4,6-Dihydroxyquinoline. 5-Hydroxykynurenamine + H2O + Oxygen <=> 4,6-Dihydroxyquinoline + Ammonia + Hydrogen peroxide + H2O (R04908, EC 1.4.3.4). Catalysed by monoamine oxidase: GYMC10_0703.
* L-Selenocysteine <=> L-Selenocystathionine. O-Phosphorylhomoserine + L-Selenocysteine <=> L-Selenocystathionine + Orthophosphate (R04944, EC 2.5.1.48). Catalysed by cystathionine gamma-synthase: GYMC10_5105.
* L-Selenocystathionine <=> Selenohomocysteine. L-Selenocystathionine + H2O <=> Selenohomocysteine + Ammonia + Pyruvate (R04941, EC 4.4.1.13). Catalysed by cysteine-S-conjugate beta-lyase: GYMC10_5104; cysteine-S-conjugate beta-lyase: GYMC10_1164, GYMC10_1404.
* Selenohomocysteine <=> L-Selenomethionine. Selenohomocysteine + 5-Methyltetrahydropteroyltri-L-glutamate <=> L-Selenomethionine + Tetrahydropteroyltri-L-glutamate (R09365, EC 2.1.1.13, 2.1.1.14). Catalysed by 5-methyltetrahydrofolate--homocysteine methyltransferase: GYMC10_2372; 5-methyltetrahydropteroyltriglutamate--homocysteine methyltransferase: GYMC10_2652; methionine synthase / methylenetetrahydrofolate reductase (NADH): GYMC10_1943.
* L-Selenomethionine <=> Selenomethionyl-tRNA(Met). ATP + L-Selenomethionine + tRNA(Met) <=> AMP + Diphosphate + Selenomethionyl-tRNA(Met) (R04773, EC 6.1.1.10). Catalysed by methionyl-tRNA synthetase: GYMC10_0233, GYMC10_2075.
* L-Selenocysteine <=> L-Selenocystathionine. O-Succinyl-L-homoserine + L-Selenocysteine <=> L-Selenocystathionine + Succinate (R04946, EC 2.5.1.48). Catalysed by cystathionine gamma-synthase: GYMC10_5105.
* GA2 <=> Lactosylceramide. GA2 + H2O <=> Lactosylceramide + N-Acetyl-D-galactosamine (R03492, EC 3.2.1.52). Catalysed by hexosaminidase: GYMC10_0337, GYMC10_1877, GYMC10_3181.
* 2',3'-Cyclic GMP <=> Guanosine 3'-phosphate. 2',3'-Cyclic GMP + H2O <=> Guanosine 3'-phosphate (R05135, EC 3.1.4.16). Catalysed by 2',3'-cyclic-nucleotide 2'-phosphodiesterase / 3'-nucleotidase: GYMC10_2903; 2',3'-cyclic-nucleotide 2'-phosphodiesterase: GYMC10_4105.
* Guanosine 3'-phosphate <=> Guanosine. Guanosine 3'-phosphate + H2O <=> Guanosine + Orthophosphate (R02148, EC 3.1.3.6). Catalysed by 2',3'-cyclic-nucleotide 2'-phosphodiesterase / 3'-nucleotidase: GYMC10_2903.
* trans-3-Chloroacrylic acid <=> trans-3-Chloroallyl aldehyde. trans-3-Chloroallyl aldehyde + H2O <=> trans-3-Chloroacrylic acid + 2 H+ (R05237, EC 1.2.1.3). Catalysed by aldehyde dehydrogenase (NAD+): GYMC10_5434.
* trans-3-Chloroallyl aldehyde <=> trans-3-Chloro-2-propene-1-ol. trans-3-Chloro-2-propene-1-ol + NAD+ <=> trans-3-Chloroallyl aldehyde + NADH + H+ (R05233, EC 1.1.1.1). Catalysed by S-(hydroxymethyl)glutathione dehydrogenase / alcohol dehydrogenase: GYMC10_2482, GYMC10_4710; acetaldehyde dehydrogenase / alcohol dehydrogenase: GYMC10_2063.
* cis-3-Chloroacrylic acid <=> cis-3-Chloroallyl aldehyde. cis-3-Chloroallyl aldehyde + H2O <=> cis-3-Chloroacrylic acid + 2 H+ (R05238, EC 1.2.1.3). Catalysed by aldehyde dehydrogenase (NAD+): GYMC10_5434.
* cis-3-Chloroallyl aldehyde <=> cis-3-Chloro-2-propene-1-ol. cis-3-Chloro-2-propene-1-ol + NAD+ <=> cis-3-Chloroallyl aldehyde + NADH + H+ (R05234, EC 1.1.1.1). Catalysed by S-(hydroxymethyl)glutathione dehydrogenase / alcohol dehydrogenase: GYMC10_2482, GYMC10_4710; acetaldehyde dehydrogenase / alcohol dehydrogenase: GYMC10_2063.
* Chloroacetic acid <=> Chloroacetaldehyde. Chloroacetaldehyde + NAD+ + H2O <=> Chloroacetic acid + NADH + H+ (R05286, EC 1.2.1.3). Catalysed by aldehyde dehydrogenase (NAD+): GYMC10_5434.
* Chloroacetic acid <=> Glycolate. Chloroacetic acid + H2O <=> Glycolate + Hydrochloric acid (R05287, EC 3.8.1.2). Catalysed by 2-haloacid dehalogenase: GYMC10_3739.
* 4-Chlorocatechol <=> 5-Chloro-2-hydroxymuconic semialdehyde. 4-Chlorocatechol + Oxygen <=> 5-Chloro-2-hydroxymuconic semialdehyde (R05406, EC 1.13.11.2). Catalysed by catechol 2,3-dioxygenase: GYMC10_5168.
* (R)-Lipoate <=> Lipoyl-AMP. ATP + (R)-Lipoate <=> Diphosphate + Lipoyl-AMP (R07770, EC 6.3.1.20). Catalysed by lipoate---protein ligase: GYMC10_5191.
* 1D-chiro-Inositol <=> 1-Keto-D-chiro-inositol. 1D-chiro-Inositol + NAD+ <=> 1-Keto-D-chiro-inositol + NADH + H+ (R09951, EC 1.1.1.369). Catalysed by myo-inositol 2-dehydrogenase / D-chiro-inositol 1-dehydrogenase: GYMC10_1980, GYMC10_3672, GYMC10_4298.
* scyllo-Inositol <=> 2,4,6/3,5-Pentahydroxycyclohexanone. scyllo-Inositol + NADP+ <=> 2,4,6/3,5-Pentahydroxycyclohexanone + NADPH + H+ (R09954, EC 1.1.1.-). Catalysed by scyllo-inositol 2-dehydrogenase (NADP+): GYMC10_1249.
* Linamarin <=> Acetone cyanohydrin. Linamarin + H2O <=> Acetone cyanohydrin + beta-D-Glucose (R10040, EC 3.2.1.21). Catalysed by beta-glucosidase: GYMC10_0313, GYMC10_0390, GYMC10_0484, GYMC10_1872, GYMC10_2809, GYMC10_3155, GYMC10_5947.
* (S)-2-Aminobutanoate <=> 2-Oxobutanoate. (S)-2-Aminobutanoate + 2-Oxoglutarate <=> 2-Oxobutanoate + L-Glutamate (R10991, EC 2.6.1.42). Catalysed by branched-chain amino acid aminotransferase: GYMC10_1554, GYMC10_6109.
* (S)-2-Aminobutanoate <=> 2-Oxobutanoate. L-Alanine + 2-Oxobutanoate <=> Pyruvate + (S)-2-Aminobutanoate (R10992, EC 2.6.1.44). Catalysed by alanine-glyoxylate transaminase / (R)-3-amino-2-methylpropionate-pyruvate transaminase: GYMC10_0624.
* (R)-Lipoate <=> Enzyme N6-(lipoyl)lysine. ATP + (R)-Lipoate + [Lipoyl-carrier protein]-L-lysine <=> Protein N6-(lipoyl)lysine + AMP + Diphosphate (R11143, EC 6.3.1.20). Catalysed by lipoate---protein ligase: GYMC10_5191.
* Acyl-[acyl-carrier protein] <=> Acyl phosphate. Acyl-[acyl-carrier protein] + Orthophosphate <=> Acyl phosphate + Acyl-carrier protein (R12240, EC 2.3.1.274). Catalysed by phosphate acyltransferase: GYMC10_4247.
* (R)-Lipoate <=> Lipoylprotein. ATP + (R)-Lipoate + Glycine cleavage system H <=> Lipoylprotein + AMP + Diphosphate (R12433, EC 6.3.1.20). Catalysed by lipoate---protein ligase: GYMC10_5191.
* Dihydrolipoate <=> Dihydrolipoyl-AMP. ATP + Dihydrolipoate <=> Dihydrolipoyl-AMP + Diphosphate (R12434). Catalysed by lipoate---protein ligase: GYMC10_5191.
* Daidzin <=> Daidzein. Daidzin + H2O <=> Daidzein + beta-D-Glucose (R13051, EC 3.2.1.21). Catalysed by beta-glucosidase: GYMC10_0313, GYMC10_0390, GYMC10_0484, GYMC10_1872, GYMC10_2809, GYMC10_3155, GYMC10_5947.
* Acyl-[acyl-carrier protein] + Malonyl-[acyl-carrier protein] <=> 3-Oxoacyl-[acyl-carrier protein] + CO2 + Acyl-carrier protein (R02768, EC 2.3.1.179). Catalysed by 3-oxoacyl-[acyl-carrier-protein] synthase II: GYMC10_0445, GYMC10_4242.

[Other genes on the map]
* GYMC10_5912: ATP synthase F0, A subunit [K02108]
* GYMC10_5910: ATP synthase F0, B subunit [K02109]
* GYMC10_5911: ATP synthase F0, C subunit [K02110]
* GYMC10_5908: ATP synthase F1, alpha subunit [K02111; EC 7.1.2.2, 7.2.2.1]
* GYMC10_3777: H+transporting two-sector ATPase alpha/beta subunit domain protein [K02112; EC 7.1.2.2, 7.2.2.1]
* GYMC10_5906: ATP synthase F1, beta subunit [K02112; EC 7.1.2.2, 7.2.2.1]
* GYMC10_5909: ATP synthase F1, delta subunit [K02113]
* GYMC10_5905: ATP synthase F1, epsilon subunit [K02114]
* GYMC10_5907: ATP synthase F1, gamma subunit [K02115]
* GYMC10_0737: cytochrome c oxidase, subunit I [K02274; EC 7.1.1.9]
* GYMC10_0736: cytochrome c oxidase, subunit II [K02275; EC 7.1.1.9]
* GYMC10_5126: cytochrome c oxidase subunit II [K02275; EC 7.1.1.9]
* GYMC10_0738: Cytochrome-c oxidase [K02276; EC 7.1.1.9]
* GYMC10_0739: cytochrome C oxidase subunit IV [K02277; EC 7.1.1.9]
* GYMC10_3921: RbsD or FucU transport [K02431; EC 5.1.3.29]
* GYMC10_0564: Glucosamine-6-phosphate deaminase [K02564; EC 3.5.99.6]
* GYMC10_1212: glucosamine/galactosamine-6-phosphate isomerase [K02564; EC 3.5.99.6]
* GYMC10_1471: glucosamine-6-phosphate isomerase [K02564; EC 3.5.99.6]
* GYMC10_1920: glycosyl transferase family 51 [K03693]
* GYMC10_0402: FAD-dependent pyridine nucleotide-disulphide oxidoreductase [K03885; EC 1.6.5.9]
* GYMC10_0888: FAD-dependent pyridine nucleotide-disulphide oxidoreductase [K03885; EC 1.6.5.9]
* GYMC10_3640: FAD-dependent pyridine nucleotide-disulphide oxidoreductase [K03885; EC 1.6.5.9]
* GYMC10_5452: FAD-dependent pyridine nucleotide-disulphide oxidoreductase [K03885; EC 1.6.5.9]
* GYMC10_2224: Rieske (2Fe-2S) iron-sulphur domain protein [K03886; EC 7.1.1.8]
* GYMC10_2225: Cytochrome b/b6 domain protein [K03887; EC 7.1.1.8]
* GYMC10_2226: cytochrome c class I [K03888; EC 7.1.1.8]
* GYMC10_0075: Serine-type D-Ala-D-Ala carboxypeptidase [K07258; EC 3.4.16.4]
* GYMC10_2140: Serine-type D-Ala-D-Ala carboxypeptidase [K07258; EC 3.4.16.4]
* GYMC10_2158: peptidase S11 D-alanyl-D-alanine carboxypeptidase 1 [K07258; EC 3.4.16.4]
* GYMC10_5984: peptidase S11 D-alanyl-D-alanine carboxypeptidase 1 [K07258; EC 3.4.16.4]
* GYMC10_6312: peptidase S11 D-alanyl-D-alanine carboxypeptidase 1 [K07258; EC 3.4.16.4]
* GYMC10_0720: peptidase M15B and M15C DD-carboxypeptidase VanY/endolysin [K07260; EC 3.4.17.14]
* GYMC10_2502: Serine-type D-Ala-D-Ala carboxypeptidase [K07260; EC 3.4.17.14]
* GYMC10_2687: peptidase M15B and M15C DD-carboxypeptidase VanY/endolysin [K07260; EC 3.4.17.14]
* GYMC10_1811: stage V sporulation protein D [K08384]
* GYMC10_1810: Peptidoglycan glycosyltransferase [K08724]
* GYMC10_2354: penicillin-binding protein, 1A family [K12555; EC 2.4.99.28, 3.4.16.4]
* GYMC10_0100: penicillin-binding protein, 1A family [K21464; EC 2.4.99.28, 3.4.16.4]
* GYMC10_4339: Peptidoglycan glycosyltransferase [K21465]

[Modules complete in this genome]
* Lysine biosynthesis, DAP dehydrogenase pathway, aspartate => lysine (M00526)
* Lysine biosynthesis, DAP aminotransferase pathway, aspartate => lysine (M00527)
* Valine/isoleucine biosynthesis, pyruvate => valine / 2-oxobutanoate => isoleucine (M00019)
* Serine biosynthesis, glycerate-3P => serine (M00020)
* Cysteine biosynthesis, serine => cysteine (M00021)
* Shikimate pathway, phosphoenolpyruvate + erythrose-4P => chorismate (M00022)
* Riboflavin biosynthesis, plants and bacteria, GTP => riboflavin/FMN/FAD (M00125)
* C10-C20 isoprenoid biosynthesis, bacteria (M00364)
* Histidine biosynthesis, PRPP => histidine (M00026)
* Ornithine biosynthesis, glutamate => ornithine (M00028)
* De novo purine biosynthesis, PRPP + glutamine => IMP (M00048)
* Adenine ribonucleotide biosynthesis, IMP => ADP,ATP (M00049)
* Guanine ribonucleotide biosynthesis, IMP => GDP,GTP (M00050)
* Pyrimidine ribonucleotide biosynthesis, UMP => UDP/UTP,CDP/CTP (M00052)
* Ectoine biosynthesis, aspartate => ectoine (M00033)
* Deoxyribonucleotide biosynthesis, ADP/GDP/CDP/UDP => dATP/dGTP/dCTP/dUTP (M00053)
* Methionine salvage pathway (M00034)
* beta-Oxidation, acyl-CoA synthesis (M00086)
* Polyamine biosynthesis, arginine => agmatine => putrescine => spermidine (M00133)
* GABA biosynthesis, eukaryotes, putrescine => GABA (M00135)
* Formaldehyde assimilation, ribulose monophosphate pathway (M00345)
* Citrate cycle, first carbon oxidation, oxaloacetate => 2-oxoglutarate (M00010)
* Citrate cycle, second carbon oxidation, 2-oxoglutarate => oxaloacetate (M00011)
* Glycolysis, core module involving three-carbon compounds (M00002)
* PRPP biosynthesis, ribose-5P => PRPP (M00005)
* Pentose phosphate pathway, oxidative phase, glucose-6P => ribulose-5P (M00006)
* Glycolysis (Embden-Meyerhof pathway), glucose => pyruvate (M00001)
* NAD biosynthesis, aspartate => quinolinate => NAD (M00115)
* Pantothenate biosynthesis, valine/L-aspartate => pantothenate (M00119)
* Citrate cycle (TCA cycle, Krebs cycle) (M00009)
* Proline biosynthesis, glutamate => proline (M00015)
* Methionine biosynthesis, aspartate => homoserine => methionine (M00017)
* Threonine biosynthesis, aspartate => homoserine => threonine (M00018)
* Coenzyme A biosynthesis, pantothenate => CoA (M00120)
* Cobalamin biosynthesis, cobyrinate a,c-diamide => cobalamin (M00122)
* C5 isoprenoid biosynthesis, non-mevalonate pathway (M00096)
* Cytochrome bc1 complex respiratory unit (M00151)
* Cytochrome c oxidase, prokaryotes (M00155)
* UDP-Glc biosynthesis, Glc => UDP-Glc (M00549)
* Glycine cleavage system (M00621)
* Galactose degradation, Leloir pathway, galactose => alpha-D-glucose-1P (M00632)
* Cytochrome aa3-600 menaquinol oxidase (M00416)
* Assimilatory nitrate reduction, nitrate => ammonia (M00531)
* UDP-Gal biosynthesis, Gal => UDP-Gal (M00554)
* Isoleucine biosynthesis, threonine => 2-oxobutanoate => isoleucine (M00570)
* Galacturonate degradation, bacteria, galacturonate => pyruvate + glyceraldehyde-3P (M00631)
* F-type ATPase, prokaryotes and chloroplasts (M00157)
* Phosphate acetyltransferase-acetate kinase pathway, acetyl-CoA => acetate (M00579)
* Pentose phosphate pathway, archaea, fructose-6P => ribose-5P (M00580)
* Leucine biosynthesis, 2-oxoisovalerate => 2-oxoisocaproate (M00432)
* Fatty acid biosynthesis, initiation (M00082)
* Fatty acid biosynthesis, elongation (M00083)
* CAM (Crassulacean acid metabolism), dark (M00168)
* Pyruvate oxidation, pyruvate => acetyl-CoA (M00307)
* Phosphatidylethanolamine (PE) biosynthesis, PA => PS => PE (M00093)
* Arginine biosynthesis, ornithine => arginine (M00844)
* dTDP-L-Rha biosynthesis, Glc-1P => dTDP-L-Rha (M00793)
* Glycogen biosynthesis, glucose-1P => glycogen/starch (M00854)
* Lipoic acid biosynthesis, plants and bacteria, octanoyl-ACP => dihydrolipoyl-E2/H (M00881)
* Molybdenum cofactor biosynthesis, GTP => molybdenum cofactor (M00880)
* Pyrimidine deoxyribonucleotide biosynthesis, UDP => dTTP (M00938)
* Staphylopine biosynthesis, L-histidine => staphylopine (M00949)
* Proline degradation, proline => glutamate (M00970)
* Proline metabolism (M00972)
* Heme biosynthesis, bacteria, glutamyl-tRNA => coproporphyrin III => heme (M00926)
* UDP-GlcNAc biosynthesis, prokaryotes, Fru-6P => UDP-GlcNAc (M00909)
* Pyridoxal phosphate biosynthesis, R5P + glyceraldehyde-3P + glutamine => pyridoxal-P (M00916)
* Thiamine salvage pathway, HMP/HET => TMP (M00899)
* UDP-MurNAc biosynthesis, Fru-6P => UDP-MurNAc (M00995)
* GDP-L-Fuc biosynthesis, GDP-Man => GDP-L-Fuc (M01016)
* PreQ1 biosynthesis, GTP => 7-Aminomethyl-7-deazaguanine (M00988)

[Related pathways]
* Glycolysis / Gluconeogenesis; Citrate cycle (TCA cycle); Pentose phosphate pathway; Pentose and glucuronate interconversions; Fructose and mannose metabolism; Galactose metabolism; Ascorbate and aldarate metabolism; Fatty acid biosynthesis; Fatty acid degradation; Steroid biosynthesis; Ubiquinone and other terpenoid-quinone biosynthesis; Oxidative phosphorylation; Arginine biosynthesis; Purine metabolism; Pyrimidine metabolism; Alanine, aspartate and glutamate metabolism; Glycine, serine and threonine metabolism; Monobactam biosynthesis; Cysteine and methionine metabolism; Valine, leucine and isoleucine degradation; Valine, leucine and isoleucine biosynthesis; Lysine biosynthesis; Lysine degradation; Arginine and proline metabolism; Carbapenem biosynthesis; Histidine metabolism; Tyrosine metabolism; Phenylalanine metabolism; Chlorocyclohexane and chlorobenzene degradation; Benzoate degradation; Tryptophan metabolism; Phenylalanine, tyrosine and tryptophan biosynthesis; Novobiocin biosynthesis; beta-Alanine metabolism; Taurine and hypotaurine metabolism; Phosphonate and phosphinate metabolism; Selenocompound metabolism; Cyanoamino acid metabolism; D-Amino acid metabolism; Glutathione metabolism; Starch and sucrose metabolism; Other glycan degradation; Amino sugar and nucleotide sugar metabolism; Streptomycin biosynthesis; Polyketide sugar unit biosynthesis; Acarbose and validamycin biosynthesis; O-Antigen nucleotide sugar biosynthesis; O-Antigen repeat unit biosynthesis; Exopolysaccharide biosynthesis; Peptidoglycan biosynthesis; Teichoic acid biosynthesis; Glycerolipid metabolism; Inositol phosphate metabolism; Glycerophospholipid metabolism; Ether lipid metabolism; alpha-Linolenic acid metabolism; Sphingolipid metabolism; Pyruvate metabolism; Dioxin degradation; Xylene degradation; Chloroalkane and chloroalkene degradation; Naphthalene degradation; Aminobenzoate degradation; Glyoxylate and dicarboxylate metabolism; Nitrotoluene degradation; Propanoate metabolism; Styrene degradation; Butanoate metabolism; C5-Branched dibasic acid metabolism; One carbon pool by folate; Methane metabolism; Carbon fixation by Calvin cycle; Other carbon fixation pathways; Thiamine metabolism; Riboflavin metabolism; Vitamin B6 metabolism; Nicotinate and nicotinamide metabolism; Pantothenate and CoA biosynthesis; Biotin metabolism; Lipoic acid metabolism; Folate biosynthesis; Porphyrin metabolism; Terpenoid backbone biosynthesis; Pinene, camphor and geraniol degradation; Sesquiterpenoid and triterpenoid biosynthesis; Nitrogen metabolism; Sulfur metabolism; Degradation of flavonoids; Biosynthesis of various plant secondary metabolites; Biosynthesis of siderophore group nonribosomal peptides
